De Novo Triacylglycerol Biosynthesis TG(18:4(6Z,9Z,12Z,15Z)/18:1(11Z)/18:4(6Z,9Z,12Z,15Z)) (PW159655)

Organism: Bos taurus
Category: Metabolic
Propagated by homology from PW026688

Summary:
A triglyceride (TG, triacylglycerol, TAG, or triacylglyceride) is an ester derived from glycerol and three fatty acids. Triglycerides are the main constituents of body fat in humans and other animals, as well as vegetable fat. They are also present in the blood to enable the bidirectional transference of adipose fat and blood glucose from the liver, and are a major component of human skin oils. (Wikipedia) De novo biosynthesis of triglycerides is also known as the phosphatidic acid pathway, and it is mainly associated with the liver and adipose tissue. All membrane-localized enzymes are coloured dark green in the image. First, dihydroxyacetone phosphate (or glycerone phosphate) from glycolysis is used by the cytosolic enzyme glycerol-3-phosphate dehydrogenase [NAD(+)] to synthesize sn-glycerol 3-phosphate. Second, the mitochondrial outer membrane enzyme glycerol-3-phosphate acyltransferase esterifies an acyl-group to the sn-1 position of sn-glycerol 3-phosphate to form 1-acyl-sn-glycerol 3-phosphate (lysophosphatidic acid or LPA). The next three steps are localized to the endoplasmic reticulum membrane. The enzyme 1-acyl-sn-glycerol-3-phosphate acyltransferase converts LPA into phosphatidic acid (1,2-diacyl-sn-glycerol 3-phosphate) by esterifying an acyl-group to the sn-2 position of the glycerol backbone. Next, magnesium-dependent phosphatidate phosphatase catalyzes the conversion of phosphatidic acid into diacylglycerol. Last, the enzyme diacylglycerol O-acyltransferase synthesizes triacylglycerol from diacylglycerol and a fatty acyl-CoA.

Reactions among these elements:
1. Dihydroxyacetone phosphate + NADH => Glycerol 3-phosphate + NAD; catalysed by Glycerol-3-phosphate dehydrogenase [NAD(+)], cytoplasmic (GPD1)
2. Stearidonoyl-CoA + Glycerol 3-phosphate => Coenzyme A + LysoPA(18:4(6Z,9Z,12Z,15Z)/0:0); catalysed by Glycerol-3-phosphate acyltransferase (GNPAT)
3. LysoPA(18:4(6Z,9Z,12Z,15Z)/0:0) + cis-Vaccenoyl-CoA => Coenzyme A + PA(18:4(6Z,9Z,12Z,15Z)/18:1(11Z)); catalysed by 1-Acyl-sn-glycerol-3-phosphate acyltransferase
4. PA(18:4(6Z,9Z,12Z,15Z)/18:1(11Z)) + Water => DG(18:4(6Z,9Z,12Z,15Z)/18:1(11Z)/0:0) + Phosphate; catalysed by Phosphatidate phosphatase
5. DG(18:4(6Z,9Z,12Z,15Z)/18:1(11Z)/0:0) + Stearidonoyl-CoA => TG(18:4(6Z,9Z,12Z,15Z)/18:1(11Z)/18:4(6Z,9Z,12Z,15Z)) + Coenzyme A; catalysed by Diacylglycerol O-acyltransferase

Proteins:
Glycerol-3-phosphate dehydrogenase [NAD(+)], cytoplasmic (GPD1, Q5EA88)

Metabolites:
cis-Vaccenoyl-CoA; Coenzyme A; DG(18:4(6Z,9Z,12Z,15Z)/18:1(11Z)/0:0); Dihydroxyacetone phosphate; Glycerol 3-phosphate; Hydrogen Ion; LysoPA(18:4(6Z,9Z,12Z,15Z)/0:0); NAD; NADH; PA(18:4(6Z,9Z,12Z,15Z)/18:1(11Z)); Phosphate; Stearidonoyl-CoA; TG(18:4(6Z,9Z,12Z,15Z)/18:1(11Z)/18:4(6Z,9Z,12Z,15Z)); Water